Glycerophospholipid metabolism in Gardnerella vaginalis
Subsystem of 2702.474 (emmamglass/bacterialvaginosis_interactions), a genome-scale metabolic model of Gardnerella vaginalis. It holds 7 reactions and 6 genes.
The model file names no subsystems; reactions are grouped by the subsystem or pathway that their identifiers have in BiGG, VMH, KEGG or MetaCyc, so a group may be only a fragment of its pathway.
Gene identifiers with a prefix, such as xph:XppCFBP6546_13635, appear to be sequence matches in KEGG and can belong to other species.

- 2 Phosphatidylglycerol <-> Glycerol + Cardiolipin in the cytosol. cardiolipin synthase (EC 2.7.8.-), encoded by xph:XppCFBP6546_13635.
- Phosphatidylglycerol + CDP-diacylglycerol <-> Cardiolipin + CMP + H+ in the cytosol. Cdp-Diacylglycerol:Phosphatidylglycerol 3-Phosphatidyltransferase (EC 2.7.8.-), encoded by gva:HMPREF0424_0802.
- CTP + 1,2-diacyl-sn-glycerol 3-phosphate <-> PPi + CDP-diacylglycerol in the cytosol. CTP:phosphatidate cytidyltransferase (EC 2.7.7.41), encoded by gva:HMPREF0424_0805.
- CDP-diacylglycerol + Glycerol-3-phosphate <-> Phosphatidylglycerophosphate + CMP + H+ in the cytosol. CDPdiacylglycerol:sn-glycerol-3-phosphate 3-phosphatidyltransferase (EC 2.7.8.5), encoded by gva:HMPREF0424_0840 or gva:HMPREF0424_1023.
- NAD + Glycerol-3-phosphate <-> NADH + H+ + Glycerone-phosphate in the cytosol. 1.1.1.8-RXN (EC 1.1.1.94), encoded by gva:HMPREF0424_1234.
- NADP + Glycerol-3-phosphate <-> NADPH + H+ + Glycerone-phosphate in the cytosol. Glycerol-3-Phosphate Dehydrogenase (Nad(P)+)-(Nadp) (EC 1.1.1.94), encoded by gva:HMPREF0424_1234.
- CTP + Glycerol-3-phosphate <-> CDPglycerol + PPi in the cytosol. CTP:sn-glycerol-3-phosphate cytidylyltransferase (EC 2.7.7.39), no gene assigned.

Genes: gva:HMPREF0424_0840, gva:HMPREF0424_1023, gva:HMPREF0424_0802, xph:XppCFBP6546_13635, gva:HMPREF0424_0805, gva:HMPREF0424_1234